1261061.4 (emmamglass/Gardnerella_Pangenome): Limonene and pinene degradation
Organism: Gardnerella pickettii JCP7719
4 reactions and 1 gene.
The model file names no subsystems; reactions are grouped by the subsystem or pathway that their identifiers have in BiGG, VMH, KEGG or MetaCyc, so a group may be only a fragment of its pathway.
The model names genes by KEGG entries, such as lmoi:VV02_08280. These are probably homologs, not this organism's own genes.

1. 4-isopropenyl-7-methyloxepan-2-one lactonohydrolase (rxn14136_c), EC 3.1.1.83
   (4S,7R)-4-Isopropenyl-7-methyl-2-oxo-oxepanone + H2O -> (3S)-6-Hydroxy-3-isopropenyl-heptanoate + H+  (cytosol)
   Genes: lmoi:VV02_08280

2. Monoterpene Epsilon-Lactone Hydrolase (rxn04259_c), EC 3.1.1.83
   (3S,6S)-6-Isopropenyl-3-methyl-2-oxo-oxepanone -> (5S)-6-Hydroxy-5-isopropenyl-2-methylhexanoate  (cytosol)
   Genes: lmoi:VV02_08280

3. Monoterpene Epsilon-Lactone Hydrolase (rxn04256_c), EC 3.1.1.83
   (4R,7R)-4-Isopropenyl-7-methyl-2-oxo-oxepanone -> (3R)-6-Hydroxy-3-isopropenyl-heptanoate  (cytosol)
   Genes: lmoi:VV02_08280

4. Isopropenylmethyloxepan-2-One Lactonohydrolase (rxn04257_c), EC 3.1.1.83
   (3S,6R)-6-Isopropenyl-3-methyl-2-oxo-oxepanone -> (5R)-6-Hydroxy-5-isopropenyl-2-methylhexanoate  (cytosol)
   Genes: lmoi:VV02_08280